One subsystem of EMBL GEMs Lactobacillus ingluviei str Autruche 4, a genome-scale metabolic model of Lactobacillus ingluviei str Autruche 4: 4 reactions.
The model file names no subsystems; reactions are grouped by the subsystem or pathway that their identifiers have in BiGG, VMH, KEGG or MetaCyc, so a group may be only a fragment of its pathway.

1. Benzyl alcohol transport via diffusion (extraorganism to periplasm)
   Benzyl alcohol [periplasm] <-> Benzyl alcohol [extracellular space]

2. Catechol transport via diffusion  extracellular to periplasm
   Catechol [extracellular space] <-> Catechol [periplasm]

3. CHOLS LPAREN ex RPAREN
   Choline sulfate [extracellular space] <-> Choline sulfate [periplasm]

4. Uridine transport via diffusion (extracellular to periplasm)
   Uridine [extracellular space] <-> Uridine [periplasm]

Subsystem: Transport, Outer Membrane